One subsystem of AGORA2 Escherichia coli KTE86, a genome-scale metabolic model of Escherichia coli KTE86, version 2.01: 13 reactions and 11 genes.

1. ATP:Pantothenate 4-Phosphotransferase, EC 2.7.1.33
   ATP + pantetheine <=> ADP + H+ + Pantetheine 4-phosphate  (cytosol)
   Genes: 1182691.3.4594_7.peg

2. Phosphopantetheine Adenylyltransferase (Ec 2.7.7.3)
   ATP + H+ + Pantetheine 4-phosphate => Dephospho-CoA + Diphosphate  (cytosol)
   Genes: 1182691.3.4230_15.peg

3. Dephospho Coenzyme A Kinase, EC 2.7.1.24
   ATP + Dephospho-CoA => ADP + CoA + H+  (cytosol)
   Genes: 1182691.3.263_12.peg

4. 2 dehydropantoate formaldehyde lyase 3 methyl 2 oxobutanoate forming
   2-Dehydropantoate <=> 3-methyl-2-oxobutanoate + formaldehyde  (cytosol)
   Genes: A1W5_RS17235

5. 3-methyl-2-oxobutanoate hydroxymethyltransferase, EC 2.1.2.11
   3-methyl-2-oxobutanoate + H2O + 5,10-Methylenetetrahydrofolate => 2-Dehydropantoate + 5,6,7,8-Tetrahydrofolate  (cytosol)
   Genes: 1182691.3.297.peg

6. 2-dehydropantoate 2-reductase, EC 1.1.1.169
   2-Dehydropantoate + H+ + NADPH => NADP+ + (R)-Pantoate  (cytosol)
   Genes: 1182691.3.618.peg

7. pantothenate synthase, EC 6.3.2.1
   beta-alanine + ATP + (R)-Pantoate => AMP + H+ + (R)-Pantothenate + Diphosphate  (cytosol)
   Genes: 1182691.3.296.peg

8. Pantothenate Kinase, EC 2.7.1.33
   ATP + (R)-Pantothenate => D-4-Phosphopantothenate + ADP + H+  (cytosol)
   Genes: 1182691.3.4594_7.peg

9. Phosphopantothenate-Cysteine Ligase, EC 6.3.2.-, 6.3.2.5
   D-4-Phosphopantothenate + ATP + L-cysteine => N-((R)-4-Phosphopantothenoyl)-L-cysteine + AMP + H+ + Diphosphate  (cytosol)
   Genes: A1W5_RS01755

10. Phosphopantothenoylcysteine Decarboxylase, EC 4.1.1.36
   N-((R)-4-Phosphopantothenoyl)-L-cysteine + H+ => CO2 + Pantetheine 4-phosphate  (cytosol)
   Genes: 1182691.3.4235.peg

11. (R)-4-Phosphopantothenate:L-Cysteine Ligase Ec:6.3.2.5
   D-4-Phosphopantothenate + CTP + L-cysteine => N-((R)-4-Phosphopantothenoyl)-L-cysteine + CMP + H+ + Diphosphate  (cytosol)
   Genes: 1182691.3.4235.peg

12. acyl-carrier protein synthase, EC 2.7.8.7
   apoprotein + CoA => acyl carrier protein + H+ + adenosine 3,5-bismonophosphate(4-)  (cytosol)
   Genes: A1W5_RS07800

13. [acyl-carrier-protein] phosphodiesterase, EC 3.1.4.14
   acyl carrier protein + H2O => apoprotein + H+ + Pantetheine 4-phosphate  (cytosol)
   Genes: A1W5_RS20565

Subsystem: CoA synthesis